One subsystem of 251226_iABA974_updated_ETC (AzizBenA/iABA974_SoF1_GEM), a genome-scale metabolic model of an organism or community that the file does not name: 7 reactions and 2 genes.
The model file names no subsystems; reactions are grouped by the subsystem or pathway that their identifiers have in BiGG, VMH, KEGG or MetaCyc, so a group may be only a fragment of its pathway.

- 4 Oxopentanoate + ATP + CoA => 4 Oxopentanoyl CoA + AMP + Diphosphate in the cytosol. Levulinate CoA ligase, no gene assigned.
- 4 Oxopentanoyl CoA + H+ + NADH => 4 Hydroxypentanoyl CoA + NAD+ in the cytosol. 4 Oxopentanoyl CoA 4 dehydrogenase (NAD), encoded by AAFOLC_03765.
- 4 Hydroxypentanoyl CoA + ATP => 4 Phosphooxypentanoyl CoA + ADP + H+ in the cytosol. 4 Hydroxypentanoyl CoA kinase, no gene assigned.
- 4 Phosphooxypentanoyl CoA => 3 Pentenoyl CoA + Phosphate in the cytosol. 4 (Phosphooxy pentanoyl CoA mutase, encoded by AAFOLC_17970.
- 3 Pentenoyl CoA <=> 2 Pentenoyl CoA in the cytosol. 4 (Phosphooxy pentanoyl CoA mutase, encoded by AAFOLC_17970.
- 2 Pentenoyl CoA + H2O => 3-Hydroxypentoyl-CoA in the cytosol. 4 (Phosphooxy pentanoyl CoA mutase, encoded by AAFOLC_17970.
- 4 Oxopentanoyl CoA + H+ + NADPH => 4 Hydroxypentanoyl CoA + NADP+ in the cytosol. 4 Oxopentanoyl CoA 4 dehydrogenase (NADP), encoded by AAFOLC_03765.

Genes: AAFOLC_03765, AAFOLC_17970

Subsystem: Alternate Carbon, Levulinate Metabolism